Gut microbiome atlas model msp_0041: Butanoate metabolism
Organism: Prevotella copri 1 (metagenomic species pangenome msp_0041)
9 reactions.
The model file names no subsystems; reactions are grouped by the subsystem or pathway that their identifiers have in BiGG, VMH, KEGG or MetaCyc, so a group may be only a fragment of its pathway.

1. butyraldehyde:NAD+ oxidoreductase (CoA-acetylating) (rxn00869), EC 1.2.1.10, 1.2.1.57
   NAD + CoA + Butanal => NADH + H+ + Butyryl-CoA  (cytosol)

2. Butanoyl-CoA:orthophosphate butanoyltransferase (rxn00871), EC 2.3.1.19
   Phosphate + H+ + Butyryl-CoA <=> CoA + Butanoylphosphate  (cytosol)

3. 4-Hydroxybutanoate:NAD+ oxidoreductase (rxn01201), EC 1.1.1.61
   NADH + H+ + 4-Oxobutanoate => NAD + 4-Hydroxybutanoate  (cytosol)

4. acetyl-CoA: 4-hydroxybutanoate CoA transferase (rxn03641), EC 2.8.3.-
   Acetyl-CoA + 4-Hydroxybutanoate <=> Acetate + 4-Hydroxybutyryl-CoA  (cytosol)

5. 4-hydroxybutyryl-CoA dehydratase (rxn03642), EC 4.2.1.120
   4-Hydroxybutyryl-CoA <=> H2O + 3-Butenoyl-CoA  (cytosol)

6. Vinylacetyl-CoA delta3-delta2-isomerase (rxn02171), EC 5.3.3.3
   3-Butenoyl-CoA <=> Crotonyl-CoA  (cytosol)

7. Acetoin:NAD+ oxidoreductase (rxn01685), EC 1.1.1.5, 1.1.1.4
   NADH + H+ + DTYL => NAD + ACTN  (cytosol)

8. (S,S)-Butane-2,3-diol:NAD+ oxidoreductase (rxn01686), EC 1.1.1.76
   NADH + H+ + ACTN => NAD + (S,S)-2,3-Butanediol  (cytosol)

9. (R,R)-Butane-2,3-diol:NAD+ oxidoreductase (rxn02112), EC 1.1.1.4
   NAD + BDOH <=> NADH + H+ + ACTN  (cytosol)